AGORA2 Acinetobacter baumannii AC12: Citric acid cycle
Organism: Acinetobacter baumannii AC12
21 reactions and 23 genes.

1. succinate dehyrdogenase, EC 1.3.99.1
   Flavin adenine dinucleotide reduced + Ubiquinone-8 <-> Flavin adenine dinucleotide oxidized + Ubiquinol-8  (cytosol)
   Genes: (Acinetobacter_baumannii_AC12__.RAST.CDS.1750 and Acinetobacter_baumannii_AC12__.RAST.CDS.1749) or Acinetobacter_baumannii_AC12__.RAST.CDS.1752 or Acinetobacter_baumannii_AC12__.RAST.CDS.1751
   MetaNetX MNXR84240

2. 3-Carboxy-1-hydroxypropyl-ThPP:lipoamide, EC 1.2.4.2
   3-Carboxy-1-hydroxypropyl-ThPP + lipoamide <-> S-Succinyldihydrolipoamide + Thiamine diphosphate  (cytosol)
   Genes: 1198108.3.1138_13.peg or 1198108.3.1139_12.peg or 1198108.3.1140_11.peg
   MetaNetX MNXR79613

3. 2-oxoglutarate dehydrogenase, EC 1.2.4.2
   2-Oxoglutarate + proton + Thiamine diphosphate -> 3-Carboxy-1-hydroxypropyl-ThPP + Carbon dioxide  (cytosol)
   Genes: 1198108.3.1138_13.peg or 1198108.3.1139_12.peg or 1198108.3.1140_11.peg
   MetaNetX MNXR70375

4. aconitase (half-reaction A, Citrate hydro-lyase), EC 4.2.1.3
   Citrate <-> cis-Aconitate + Water  (cytosol)
   Genes: Acinetobacter_baumannii_AC12__.RAST.CDS.3032 or (Acinetobacter_baumannii_AC12__.RAST.CDS.3032 and Acinetobacter_baumannii_AC12__.RAST.CDS.2197)
   MetaNetX MNXR443

5. aconitase (half-reaction B, Isocitrate hydro-lyase), EC 4.2.1.3
   cis-Aconitate + Water <-> Isocitrate  (cytosol)
   Genes: Acinetobacter_baumannii_AC12__.RAST.CDS.3032 or (Acinetobacter_baumannii_AC12__.RAST.CDS.2197 and Acinetobacter_baumannii_AC12__.RAST.CDS.3032)
   MetaNetX MNXR30609

6. Isocitrate Dehydrogenase (NADP), EC 1.1.1.42
   Isocitrate + Nicotinamide adenine dinucleotide phosphate -> 2-Oxoglutarate + Carbon dioxide + Nicotinamide adenine dinucleotide phosphate - reduced  (cytosol)
   Genes: 1198108.3.1796_7.peg or 1198108.3.1798_10.peg or 1198108.3.1798_10.peg

7. Isocitrate lyase, EC 4.1.3.1
   Isocitrate -> glyoxylate + Succinate  (cytosol)
   Genes: 1198108.3.2759_41.peg
   MetaNetX MNXR31733

8. succinate dehydrogenase
   Flavin adenine dinucleotide oxidized + Succinate -> Flavin adenine dinucleotide reduced + Fumarate  (cytosol)

9. fumarate reductase, EC 1.3.99.1
   Fumarate + Ubiquinol-8 -> Ubiquinone-8 + Succinate  (cytosol)

10. succinate dehydrogenase (irreversible), EC 1.3.5.2
   Ubiquinone-8 + Succinate -> Fumarate + Ubiquinol-8  (cytosol)
   Genes: 1198108.3.1143_33.peg or 1198108.3.1144_29.peg
   MetaNetX MNXR69008

11. Fumarase, EC 4.2.1.2
   Fumarate + Water <-> L-malate  (cytosol)
   Genes: 1198108.3.3_36.peg or 1198108.3.913_34.peg
   Rhea 12463; KEGG R01082; MetaNetX MNXR99705

12. (S)-Malate:FAD oxidoreductase, irreversible
   Flavin adenine dinucleotide oxidized + L-malate -> Flavin adenine dinucleotide reduced + Oxaloacetate  (cytosol)
   Genes: Acinetobacter_baumannii_AC12__.RAST.CDS.1607

13. citrate synthase, EC 2.3.3.1, 2.3.3.16, 2.3.3.3
   Acetyl-CoA + Water + Oxaloacetate -> Citrate + Coenzyme A + proton  (cytosol)

14. Oxaloacetate synthase, reversible, EC 2.3.3.1, 2.3.3.3, 4.1.3.7
   Citrate + Coenzyme A + proton <-> Acetyl-CoA + Water + Oxaloacetate  (cytosol)
   Genes: 1198108.3.1145.peg
   MetaNetX MNXR1298

15. Malate Dehydrogenase, EC 1.1.1.299, 1.1.1.37
   L-malate + Nicotinamide adenine dinucleotide <-> proton + Nicotinamide adenine dinucleotide - reduced + Oxaloacetate  (cytosol)
   Genes: 1198108.3.1754_38.peg
   Rhea 21435; KEGG R00342; MetaNetX MNXR101439

16. Malate dehydrogenase (ubiquinone 8 as acceptor), EC 1.1.5.4
   L-malate + Ubiquinone-8 -> Oxaloacetate + Ubiquinol-8  (cytosol)
   Genes: 1198108.3.605_40.peg
   MetaNetX MNXR69427

17. Malate dehydrogenase (menaquinone 8 as acceptor), EC 1.1.5.4
   L-malate + Menaquinone 8 -> Menaquinol 8 + Oxaloacetate  (cytosol)
   Genes: 1198108.3.605_40.peg
   MetaNetX MNXR26688

18. malic enzyme (NAD), EC 1.1.1.38
   L-malate + Nicotinamide adenine dinucleotide -> Carbon dioxide + Nicotinamide adenine dinucleotide - reduced + Pyruvate  (cytosol)
   Genes: Acinetobacter_baumannii_AC12__.RAST.CDS.18
   MetaNetX MNXR3470

19. succinate dehydrogenase (irreversible) (menaquinone8)
   Menaquinone 8 + Succinate -> Fumarate + Menaquinol 8  (cytosol)
   Genes: 1198108.3.1143_33.peg or 1198108.3.1144_29.peg

20. succinyl-CoA synthetase (ADP-forming), EC 6.2.1.5
   ATP + Coenzyme A + Succinate <-> ADP + hydrogenphosphate + Succinyl-CoA  (cytosol)
   Genes: 1198108.3.1136_20.peg or 1198108.3.1137_21.peg
   MetaNetX MNXR4958

21. succinyl-CoA:enzyme N6-(dihydrolipoyl)lysine S-succinyltransferase, irreversible
   dihydrolipoamide + Succinyl-CoA -> S-Succinyldihydrolipoamide + Coenzyme A  (cytosol)
   Genes: 1198108.3.1138_13.peg or 1198108.3.1139_12.peg or 1198108.3.1140_11.peg

Genes: 1198108.3.1138_13.peg, 1198108.3.1139_12.peg, 1198108.3.1140_11.peg, Acinetobacter_baumannii_AC12__.RAST.CDS.3032, Acinetobacter_baumannii_AC12__.RAST.CDS.2197, 1198108.3.3_36.peg, 1198108.3.913_34.peg, 1198108.3.1796_7.peg, 1198108.3.1798_10.peg, 1198108.3.2759_41.peg, Acinetobacter_baumannii_AC12__.RAST.CDS.1607, 1198108.3.1754_38.peg, 1198108.3.605_40.peg, Acinetobacter_baumannii_AC12__.RAST.CDS.18, 1198108.3.1145.peg, Acinetobacter_baumannii_AC12__.RAST.CDS.1750, Acinetobacter_baumannii_AC12__.RAST.CDS.1749, Acinetobacter_baumannii_AC12__.RAST.CDS.1752, Acinetobacter_baumannii_AC12__.RAST.CDS.1751, 1198108.3.1143_33.peg, 1198108.3.1144_29.peg, 1198108.3.1136_20.peg, 1198108.3.1137_21.peg